Pyrimidine metabolism in Salmonella paratyphi C (strain RKS4594)
Subsystem of Path2Models BMID000000141924, a genome-scale metabolic model of Salmonella paratyphi C (strain RKS4594). It holds 80 reactions and 82 genes.
The model assigns no subsystems; reactions are grouped by the KEGG pathway of their KEGG reaction, so a group may be only a fragment of its pathway. Arrows are two-way because the pipeline did not curate directions.

1. ATP:UMP phosphotransferase, EC 2.7.4.14, 2.7.4.22, 2.7.4.25, 2.7.4.4
   UDP + ADP <-> ATP + UMP(2-)  (intracellular)
   Genes: SPC_0234 or SPC_0979 or MetaCyc_GH9O_279_MONOMER or MetaCyc_GH9O_2533_MONOMER

2. UMP:diphosphate phospho-alpha-D-ribosyltransferase, EC 2.4.2.9
   uracil + 5-phosphoribosyl diphosphate <-> diphosphate(3-) + UMP(2-)  (intracellular)
   Genes: SPC_1159 or MetaCyc_GH9O_446_MONOMER

3. Orotidine-5'-phosphate:diphosphate phospho-alpha-D-ribosyl-transferase, EC 2.4.2.10
   orotate + 5-phosphoribosyl diphosphate <-> diphosphate(3-) + orotidine 5'-phosphate(3-)  (intracellular)
   Genes: SPC_3815 or MetaCyc_GH9O_4621_MONOMER

4. orotidine-5'-phosphate carboxy-lyase (UMP-forming), EC 4.1.1.23
   H(+) + orotidine 5'-phosphate(3-) <-> CO(2) + UMP(2-)  (intracellular)
   Genes: SPC_2024 or MetaCyc_GH9O_1541_MONOMER

5. ATP:uridine 5'-phosphotransferase, EC 2.7.1.48
   H(+) + ADP + UMP(2-) <-> uridine + ATP  (intracellular)
   Genes: SPC_1598 or MetaCyc_GH9O_904_MONOMER

6. UTP:uridine 5'-phosphotransferase, EC 2.7.1.48
   2 H(+) + UDP + UMP(2-) <-> UTP (3-) + uridine  (intracellular)
   Genes: SPC_1598

7. GTP:uridine 5'-phosphotransferase, EC 2.7.1.48
   H(+) + uridine + GTP <-> H(+) + GDP(2-) + UMP(2-)  (intracellular)
   Genes: SPC_1598 or MetaCyc_GH9O_904_MONOMER

8. GTP:cytidine 5'-phosphotransferase, EC 2.7.1.-, 2.7.1.48
   H(+) + cytidine + GTP <-> H(+) + GDP(2-) + CMP  (intracellular)
   Genes: SPC_1598

9. ITP:uridine 5'-phosphotransferase, EC 2.7.1.48
   2 H(+) + UMP(2-) + IDP <-> uridine + ITP(3-)  (intracellular)
   Genes: SPC_1598

10. ITP:cytidine 5'-phosphotransferase, EC 2.7.1.48
   2 H(+) + CMP + IDP <-> cytidine + ITP(3-)  (intracellular)
   Genes: SPC_1598

11. ATP:cytidine 5'-phosphotransferase, EC 2.7.1.-, 2.7.1.48, 2.7.1.76
   H(+) + CMP + ADP <-> ATP + cytidine  (intracellular)
   Genes: SPC_1598

12. UTP:cytidine 5'-phosphotransferase, EC 2.7.1.48
   2 H(+) + UDP + CMP <-> UTP (3-) + cytidine  (intracellular)
   Genes: SPC_1598

13. dATP:cytidine 5'-phosphotransferase, EC 2.7.1.48
   H(+) + CMP + dADP <-> dATP + cytidine  (intracellular)
   Genes: SPC_1598

14. dGTP:cytidine 5'-phosphotransferase, EC 2.7.1.48
   2 H(+) + CMP + dGDP <-> cytidine + dGTP(3-)  (intracellular)
   Genes: SPC_1598

15. dTTP:cytidine 5'-phosphotransferase, EC 2.7.1.48
   2 H(+) + dTDP + CMP <-> cytidine + dTTP(3-)  (intracellular)
   Genes: SPC_1598

16. dCTP:cytidine 5'-phosphotransferase, EC 2.7.1.48
   2 H(+) + CMP + dCDP <-> cytidine + dCTP(3-)  (intracellular)
   Genes: SPC_1598

17. dUTP:cytidine 5'-phosphotransferase, EC 2.7.1.48
   2 H(+) + CMP + dUDP <-> cytidine + dUTP(3-)  (intracellular)
   Genes: SPC_1598

18. Cytidine-5'-monophosphate phosphohydrolase, EC 3.1.3.1, 3.1.3.2, 3.1.3.5
   H2O + CMP <-> cytidine + phosphate  (intracellular)
   Genes: SPC_0509 or SPC_1376 or SPC_2970 or SPC_4695

19. Cytidine aminohydrolase, EC 3.5.4.5
   H(+) + H2O + cytidine <-> NH4(+) + uridine  (intracellular)
   Genes: SPC_1519 or MetaCyc_GH9O_831_MONOMER

20. CTP aminohydrolase, EC 3.5.4.13
   H(+) + H2O + CTP(3-) <-> UTP (3-) + NH4(+)  (intracellular)
   Genes: SPC_1599

21. UTP:ammonia ligase (ADP-forming), EC 6.3.4.2
   2 H(+) + CTP(3-) + ADP + phosphate <-> UTP (3-) + NH4(+) + ATP  (intracellular)
   Genes: SPC_3003

22. Cytosine aminohydrolase, EC 3.5.4.1
   H(+) + H2O + cytosine <-> NH4(+) + uracil  (intracellular)
   Genes: SPC_3404 or MetaCyc_GH9O_4148_MONOMER

23. dCTP aminohydrolase, EC 3.5.4.13, 3.5.4.14
   H(+) + H2O + dCTP(3-) <-> NH4(+) + dUTP(3-)  (intracellular)
   Genes: SPC_1599 or MetaCyc_GH9O_905_MONOMER

24. dUTP:uridine 5'-phosphotransferase, EC 2.7.1.48
   2 H(+) + dUDP + UMP(2-) <-> uridine + dUTP(3-)  (intracellular)
   Genes: SPC_1598

25. 2'-Deoxyuridine 5'-triphosphate:oxydized-thioredoxin 2'-oxidoreductase, EC 1.17.4.2
   thioredoxin disulfide + H2O + dUTP(3-) <-> UTP (3-) + thioredoxin  (intracellular)
   Genes: SPC_4584

26. 2'-Deoxyuridine 5'-diphosphate:oxidized-thioredoxin 2'-oxidoreductase, EC 1.17.4.1
   thioredoxin + UDP <-> thioredoxin disulfide + H2O + dUDP  (intracellular)
   Genes: SPC_1434 or SPC_1435 or SPC_2854

27. ATP:dUDP phosphotransferase, EC 2.7.4.6
   H(+) + ATP + dUDP <-> dUTP(3-) + ADP  (intracellular)
   Genes: SPC_1128

28. dUTP nucleotidohydrolase, EC 3.6.1.19, 3.6.1.23
   H2O + dUTP(3-) <-> H(+) + diphosphate(3-) + dUMP  (intracellular)
   Genes: SPC_3813 or SPC_3168 or MetaCyc_GH9O_4619_MONOMER

29. ATP:dUMP phosphotransferase, EC 2.7.4.14, 2.7.4.22, 2.7.4.25, 2.7.4.4, 2.7.4.9, 2.7.4.-
   dUDP + ADP <-> dUMP + ATP  (intracellular)
   Genes: SPC_2546

30. ATP:deoxyuridine 5'-phosphotransferase, EC 2.7.1.21, 2.7.1.76
   H(+) + dUMP + ADP <-> ATP + 2'-deoxyuridine  (intracellular)
   Genes: SPC_1979

31. Deoxycytidine aminohydrolase, EC 3.5.4.14, 3.5.4.5
   H(+) + H2O + 2'-deoxycytidine <-> NH4(+) + 2'-deoxyuridine  (intracellular)
   Genes: SPC_1519

32. deoxyuridine:orthophosphate 2-deoxy-D-ribosyltransferase, EC 2.4.2.1, 2.4.2.2, 2.4.2.23, 2.4.2.4
   2'-deoxyuridine + phosphate <-> uracil + 2-deoxy-alpha-D-ribose 1-phosphate(2-)  (intracellular)
   Genes: SPC_4706 or SPC_4704

33. thymidine:phosphate deoxy-alpha-D-ribosyltransferase, EC 2.4.2.2, 2.4.2.4
   thymidine + phosphate <-> thymine + 2-deoxy-alpha-D-ribose 1-phosphate(2-)  (intracellular)
   Genes: SPC_4704 or MetaCyc_GH9O_5737_MONOMER

34. 5-Methylcytosine aminohydrolase, EC 3.5.4.1
   H(+) + H2O + 5-methylcytosine <-> NH4(+) + thymine  (intracellular)
   Genes: SPC_3404

35. 5,6-Dihydrothymine:NAD+ oxidoreductase, EC 1.3.1.1
   H(+) + NADH(2-) + thymine <-> 5,6-dihydrothymine + NAD(+)  (intracellular)
   Genes: MetaCyc_GH9O_827_MONOMER

36. (S)-dihydroorotate:NAD+ oxidoreductase, EC 1.3.1.14, 1.3.3.2, 1.3.99.11
   H(+) + NADH(2-) + orotate <-> (S)-dihydroorotate + NAD(+)  (intracellular)
   Genes: SPC_2691 or MetaCyc_GH9O_2498_MONOMER

37. (S)-dihydroorotate amidohydrolase, EC 3.5.2.3
   H2O + (S)-dihydroorotate <-> H(+) + N-carbamoyl-L-aspartate(2-)  (intracellular)
   Genes: SPC_2586 or SPC_4577 or MetaCyc_GH9O_2364_MONOMER or MetaCyc_GH9O_5584_MONOMER

38. carbamoyl-phosphate:L-aspartate carbamoyltransferase, EC 2.1.3.2
   H(+) + N-carbamoyl-L-aspartate(2-) + phosphate <-> carbamoyl phosphate(2-) + L-aspartate(1-)  (intracellular)
   Genes: SPC_4591 or SPC_4592 or MetaCyc_GH9O_5602_MONOMER or MetaCyc_GH9O_5603_MONOMER

39. hydrogen-carbonate:L-glutamine amido-ligase (ADP-forming, carbamate-phosphorylating), EC 6.3.5.5
   H2O + 2 ATP + L-glutamine zwitterion + bicarbonate <-> 2 H(+) + carbamoyl phosphate(2-) + 2 ADP + L-glutamate + phosphate  (intracellular)
   Genes: SPC_0071 or SPC_0072 or MetaCyc_GH9O_81_MONOMER or MetaCyc_GH9O_82_MONOMER

40. UTP:L-glutamine amido-ligase (ADP-forming), EC 6.3.4.2
   2 H(+) + CTP(3-) + ADP + L-glutamate + phosphate <-> UTP (3-) + H2O + ATP + L-glutamine zwitterion  (intracellular)
   Genes: SPC_3003 or MetaCyc_GH9O_3657_MONOMER

41. UTP:RNA uridylyltransferase, EC 2.7.7.48, 2.7.7.52, 2.7.7.6
   diphosphate(3-) + A 3'-phosphopolynucleotide <-> UTP (3-) + A 3'-phosphopolynucleotide  (intracellular)
   Genes: SPC_3484 or SPC_3823 or SPC_3985 or SPC_3986

42. polyribonucleotide:phosphate uridylyltransferase, EC 2.7.7.8
   UDP + A 3'-phosphopolynucleotide <-> A 3'-phosphopolynucleotide + phosphate  (intracellular)
   Genes: SPC_3353

43. CTP:RNA cytidylyltransferase (DNA-directed), EC 2.7.7.48, 2.7.7.6
   A 3'-phosphopolynucleotide + CTP(3-) <-> diphosphate(3-) + A 3'-phosphopolynucleotide  (intracellular)
   Genes: SPC_3484 or SPC_3823 or SPC_3985 or SPC_3986

44. polyribonucleotide:phosphate cytidylyltransferase, EC 2.7.7.8
   CDP + A 3'-phosphopolynucleotide <-> A 3'-phosphopolynucleotide + phosphate  (intracellular)
   Genes: SPC_3353

45. Deoxycytidine triphosphate:DNA deoxynucleotidyltransferase (DNA-directed), EC 2.7.7.7
   diphosphate(3-) + DNA <-> dCTP(3-) + DNA  (intracellular)
   Genes: SPC_0247 or SPC_0274 or SPC_0498 or SPC_0662 or SPC_1840 or SPC_2545 or SPC_3924 or SPC_4103 or SPC_4609 or SPC_4693

46. dCTP:uridine 5'-phosphotransferase, EC 2.7.1.48
   2 H(+) + dCDP + UMP(2-) <-> uridine + dCTP(3-)  (intracellular)
   Genes: SPC_1598

47. 2'-Deoxyuridine 5'-triphosphate:oxydized-thioredoxin 2'-oxidoreductase, EC 1.17.4.2
   thioredoxin + CTP(3-) <-> thioredoxin disulfide + H2O + dCTP(3-)  (intracellular)
   Genes: SPC_4584

48. ATP:dCDP phosphotransferase, EC 2.7.4.6
   H(+) + ATP + dCDP <-> dCTP(3-) + ADP  (intracellular)
   Genes: SPC_1128

49. NADPH:oxidized-thioredoxin oxidoreductase, EC 1.6.4.5, 1.8.1.9
   H(+) + thioredoxin disulfide + NADPH <-> thioredoxin + NADP(+)  (intracellular)
   Genes: SPC_0958 or MetaCyc_GH9O_2561_MONOMER

50. 3-hydroxypropionate:NADP+ oxidoreductase, EC 1.1.1.-, 1.1.1.298
   H(+) + 3-oxopropanoate + NADPH <-> NADP(+) + 3-hydroxypropanoate  (intracellular)
   Genes: SPC_2218

51. 2'-Deoxycytidine diphosphate:oxidized-thioredoxin 2'-oxidoreductase, EC 1.17.4.1
   thioredoxin + CDP <-> thioredoxin disulfide + H2O + dCDP  (intracellular)
   Genes: SPC_1434 or SPC_1435 or SPC_2854 or MetaCyc_GH9O_705_MONOMER or MetaCyc_GH9O_706_MONOMER or MetaCyc_GH9O_3479_MONOMER or MetaCyc_GH9O_3480_MONOMER

52. ATP:dCMP phosphotransferase, EC 2.7.4.14, 2.7.4.25, 2.7.4.-
   dCDP + ADP <-> dCMP(2-) + ATP  (intracellular)
   Genes: SPC_0979 or MetaCyc_GH9O_2533_MONOMER

53. 2'-Deoxycytidine 5'-monophosphate phosphohydrolase, EC 3.1.3.-, 3.1.3.5
   H2O + dCMP(2-) <-> 2'-deoxycytidine + phosphate  (intracellular)
   Genes: SPC_0509 or SPC_1376 or SPC_2970 or SPC_4695

54. dCDP nucleotidohydrolase, EC 3.6.1.12, 3.6.1.15, 3.6.1.19, 3.6.1.6, 3.6.1.9
   H2O + dCDP <-> H(+) + dCMP(2-) + phosphate  (intracellular)
   Genes: SPC_0979

55. dATP:uridine 5'-phosphotransferase, EC 2.7.1.48
   H(+) + dADP + UMP(2-) <-> dATP + uridine  (intracellular)
   Genes: SPC_1598

56. dGTP:uridine 5'-phosphotransferase, EC 2.7.1.48
   2 H(+) + dGDP + UMP(2-) <-> uridine + dGTP(3-)  (intracellular)
   Genes: SPC_1598

57. dTTP:uridine 5'-phosphotransferase, EC 2.7.1.48
   2 H(+) + dTDP + UMP(2-) <-> uridine + dTTP(3-)  (intracellular)
   Genes: SPC_1598

58. deoxythymidine triphosphate:DNA deoxynucleotidyltransferase (DNA-directed), EC 2.7.7.7
   diphosphate(3-) + DNA <-> dTTP(3-) + DNA  (intracellular)
   Genes: SPC_0247 or SPC_0274 or SPC_0498 or SPC_0662 or SPC_1840 or SPC_2545 or SPC_3924 or SPC_4103 or SPC_4609 or SPC_4693

59. ATP:dTDP phosphotransferase, EC 2.7.4.6
   H(+) + dTDP + ATP <-> dTTP(3-) + ADP  (intracellular)
   Genes: SPC_1128

60. Uridine 5'-monophosphate phosphohydrolase, EC 3.1.3.1, 3.1.3.2, 3.1.3.25, 3.1.3.31, 3.1.3.5, 3.1.4.16
   H2O + UMP(2-) <-> uridine + phosphate  (intracellular)
   Genes: SPC_0509 or SPC_1376 or SPC_2970 or SPC_4695

61. Uridine:phosphate alpha-D-ribosyltransferase, EC 2.4.2.2, 2.4.2.3
   uridine + phosphate <-> uracil + alpha-D-ribose 1-phosphate(2-)  (intracellular)
   Genes: SPC_4076 or MetaCyc_GH9O_4914_MONOMER

62. 5,6-Dihydrouracil:NAD+ oxidoreductase, EC 1.3.1.1
   H(+) + NADH(2-) + uracil <-> 5,6-dihydrouracil + NAD(+)  (intracellular)
   Genes: MetaCyc_GH9O_827_MONOMER

63. Uridine triphosphate pyrophosphohydrolase, EC 3.1.3.31, 3.1.4.1, 3.6.1.19, 3.6.1.23, 3.6.1.8, 3.6.1.9
   H(+) + diphosphate(3-) + UMP(2-) <-> UTP (3-) + H2O  (intracellular)
   Genes: SPC_3004 or SPC_3168

64. ATP:UDP phosphotransferase, EC 2.7.4.6
   H(+) + UDP + ATP <-> UTP (3-) + ADP  (intracellular)
   Genes: SPC_1128

65. UTP phosphohydrolase, EC 3.1.3.31, 3.1.3.8, 3.6.1.15, 3.6.1.28, 3.6.1.3, 3.6.1.39, 3.6.1.5, 3.6.1.6, 3.6.1.9, 3.6.3.44, 3.6.4.1, 3.6.4.12, 3.6.4.13, 3.6.4.2, 3.6.4.8, 3.6.4.9
   H(+) + H(+) + UDP + phosphate <-> UTP (3-) + H2O  (intracellular)

66. CTP diphosphohydrolase (diphosphate-forming), EC 3.6.1.-, 3.6.1.19, 3.6.1.8
   H2O + CTP(3-) <-> H(+) + diphosphate(3-) + CMP  (intracellular)
   Genes: SPC_3004 or MetaCyc_GH9O_2040_MONOMER

67. (S)-dihydroorotate:fumarate oxidoreductase, EC 1.3.98.1
   orotate + succinate(2-) <-> (S)-dihydroorotate + fumarate(2-)  (intracellular)
   Genes: SPC_2691 or MetaCyc_GH9O_2498_MONOMER

68. (S)-dihydroorotate:quinone oxidoreductase, EC 1.3.5.2
   orotate + a quinol <-> a quinone + (S)-dihydroorotate  (intracellular)
   Genes: SPC_2691

69. 5,10-Methylenetetrahydrofolate:dUMP C-methyltransferase, EC 2.1.1.45
   (6R)-5,10-methylenetetrahydrofolate + dUMP <-> dTMP + dihydrofolate(2-)  (intracellular)
   Genes: SPC_3059 or MetaCyc_GH9O_3723_MONOMER

70. ATP:dTMP phosphotransferase, EC 2.7.4.12, 2.7.4.9
   dTDP + ADP <-> dTMP + ATP  (intracellular)
   Genes: SPC_2546 or MetaCyc_GH9O_2320_MONOMER

71. Thymidylate 5'-phosphohydrolase, EC 3.1.3.35, 3.1.3.5
   H2O + dTMP <-> thymidine + phosphate  (intracellular)
   Genes: SPC_0509 or SPC_1376 or SPC_2970 or SPC_4695

72. ATP:thymidine 5'-phosphotransferase, EC 2.7.1.21
   H(+) + dTMP + ADP <-> ATP + thymidine  (intracellular)
   Genes: SPC_1979

73. UDP-glucose glucophosphohydrolase, EC 3.6.1.45, 3.6.1.8, 3.6.1.9
   H2O + UDP-D-glucose(2-) <-> 2 H(+) + UMP(2-) + alpha-D-glucose 1-phosphate(2-)  (intracellular)
   Genes: SPC_3004

74. UDP phosphohydrolase, EC 3.1.3.31, 3.6.1.15, 3.6.1.22, 3.6.1.42, 3.6.1.5, 3.6.1.6, 3.6.1.9, 3.6.4.9
   UDP + H2O <-> H(+) + UMP(2-) + phosphate  (intracellular)

75. 2',3'-Cyclic UMP 3'-nucleotidohydrolase, EC 3.1.4.16
   H2O + 2',3'-cyclic UMP <-> H(+) + 3'-UMP  (intracellular)
   Genes: SPC_4552

76. 2',3'-Cyclic CMP 3'-nucleotidohydrolase, EC 3.1.4.16
   H2O + 2',3'-cyclic CMP <-> H(+) + 3'-CMP  (intracellular)
   Genes: SPC_4552

77. ATP:CDP phosphotransferase, EC 2.7.4.3, 2.7.4.6
   H(+) + CDP + ATP <-> CTP(3-) + ADP  (intracellular)
   Genes: SPC_1128

78. CTP phosphohydrolase, EC 3.1.3.2, 3.1.3.8, 3.1.4.16, 3.1.4.37, 3.6.1.15, 3.6.1.28, 3.6.1.3, 3.6.1.5, 3.6.1.6, 3.6.1.9, 3.6.3.44, 3.6.4.1, 3.6.4.12, 3.6.4.13, 3.6.4.2, 3.6.4.8, 3.6.4.9
   H2O + CTP(3-) <-> H(+) + CDP + phosphate  (intracellular)

79. ATP:CMP phosphotransferase, EC 2.7.4.14, 2.7.4.25, 2.7.4.3
   CDP + ADP <-> ATP + CMP  (intracellular)
   Genes: SPC_0979 or MetaCyc_GH9O_2533_MONOMER

80. CDP phosphohydrolase, EC 3.1.3.2, 3.1.3.31, 3.1.4.16, 3.1.4.37, 3.6.1.15, 3.6.1.5, 3.6.1.6, 3.6.1.9, 3.6.4.9
   H2O + CDP <-> H(+) + CMP + phosphate  (intracellular)